Pyrimidine synthesis in Blautia nov ERR2230066
Subsystem of AGORA2 Blautia nov ERR2230066, a genome-scale metabolic model of Blautia nov ERR2230066, version 2.01. It holds 24 reactions and 22 genes.

1. Carbamoyl-Phosphate Synthase (Glutamine-Hydrolysing), EC 6.3.5.5
   2 ATP + L-glutamine + H2O + Bicarbonate => 2 ADP + Carbamoyl phosphate + L-glutamate + 2 H+ + phosphate  (cytosol)
   Genes: ERR2230066.contigs.RAST.CDS.2356 and ERR2230066.contigs.RAST.CDS.2357

2. aspartate carbamoyltransferase, EC 2.1.3.2
   L-aspartate + Carbamoyl phosphate => N-Carbamoyl-L-aspartate + H+ + phosphate  (cytosol)
   Genes: (ERR2230066.contigs.RAST.CDS.1417 or ERR2230066.contigs.RAST.CDS.1726) or ERR2230066.contigs.RAST.CDS.1416

3. Dihydroorotase, EC 3.5.2.3
   (S)-dihydroorotate + H2O <=> N-Carbamoyl-L-aspartate + H+  (cytosol)
   Genes: ERR2230066.contigs.RAST.CDS.2980

4. CTP Synthase (Glutamine), EC 6.3.4.2
   ATP + L-glutamine + H2O + UTP => ADP + CTP + L-glutamate + 2 H+ + phosphate  (cytosol)
   Genes: ERR2230066.contigs.RAST.CDS.3283

5. dihydoorotic acid dehydrogenase (quinone8), EC 1.3.5.2
   (S)-dihydroorotate + Ubiquinone-8 => Orotate + Ubiquinol-8  (cytosol)
   Genes: ERR2230066.contigs.RAST.CDS.894 and ERR2230066.contigs.RAST.CDS.895

6. Orotidine-5-phosphate pyrophosphate phosphoribosyltransferase, EC 2.4.2.10
   Orotate + 5-Phospho-alpha-D-ribose 1-diphosphate => Orotidine 5-phosphate + Diphosphate  (cytosol)
   Genes: ERR2230066.contigs.RAST.CDS.892

7. Orotidine-5-Phosphate Decarboxylase, EC 4.1.1.23
   H+ + Orotidine 5-phosphate => CO2 + UMP  (cytosol)
   Genes: ERR2230066.contigs.RAST.CDS.896

8. dihydroorotic acid (menaquinone-8), EC 1.3.5.2
   (S)-dihydroorotate + Menaquinone 8 => Menaquinol 8 + Orotate  (cytosol)
   Genes: ERR2230066.contigs.RAST.CDS.895 and ERR2230066.contigs.RAST.CDS.894

9. thymidine kinase GTPThymidine, EC 2.7.1.21
   GTP + Thymidine => dTMP + GDP + H+  (cytosol)

10. Uridine Kinase (ATP:Uridine), EC 2.7.1.213, 2.7.1.48
   ATP + Uridine => ADP + H+ + UMP  (cytosol)
   Genes: ERR2230066.contigs.RAST.CDS.2462 or ERR2230066.contigs.RAST.CDS.929

11. cytidine kinase (dCTP:Cytidine), EC 2.7.1.48
   Cytidine + dCTP => CMP + dCDP + H+  (cytosol)
   Genes: ERR2230066.contigs.RAST.CDS.2462

12. cytidine kinase (dUTP:Cytidine), EC 2.7.1.48
   Cytidine + dUTP => CMP + dUDP + H+  (cytosol)
   Genes: ERR2230066.contigs.RAST.CDS.2462

13. cytidine kinase (dATP:Cytidine), EC 2.7.1.48
   Cytidine + dATP => CMP + dADP + H+  (cytosol)
   Genes: ERR2230066.contigs.RAST.CDS.2462

14. cytidine kinase (dGTP:Cytidine), EC 2.7.1.48
   Cytidine + dGTP => CMP + dGDP + H+  (cytosol)
   Genes: ERR2230066.contigs.RAST.CDS.2462

15. cytidine kinase (dTTP:Cytidine), EC 2.7.1.48
   Cytidine + dTTP => CMP + dTDP + H+  (cytosol)
   Genes: ERR2230066.contigs.RAST.CDS.2462

16. uridine kinase (GTP:Uridine), EC 2.7.1.48
   GTP + Uridine => GDP + H+ + UMP  (cytosol)
   Genes: ERR2230066.contigs.RAST.CDS.2462 or ERR2230066.contigs.RAST.CDS.929

17. uridine kinase (ITP:Uridine), EC 2.7.1.48
   ITP(3-) + Uridine => H+ + IDP(3-) + UMP  (cytosol)
   Genes: ERR2230066.contigs.RAST.CDS.2462 or ERR2230066.contigs.RAST.CDS.929

18. uridine kinase (UTP:Uridine), EC 2.7.1.48
   Uridine + UTP => H+ + UDP + UMP  (cytosol)
   Genes: ERR2230066.contigs.RAST.CDS.2462

19. uridine kinase (dCTP:Uridine), EC 2.7.1.48
   dCTP + Uridine => dCDP + H+ + UMP  (cytosol)
   Genes: ERR2230066.contigs.RAST.CDS.2462

20. uridine kinase (dUTP:Uridine), EC 2.7.1.48
   dUTP + Uridine => dUDP + H+ + UMP  (cytosol)
   Genes: ERR2230066.contigs.RAST.CDS.2462

21. uridine kinase (dATP:Uridine), EC 2.7.1.48
   dATP + Uridine => dADP + H+ + UMP  (cytosol)
   Genes: ERR2230066.contigs.RAST.CDS.2462

22. uridine kinase (dGTP:Uridine), EC 2.7.1.48
   dGTP + Uridine => dGDP + H+ + UMP  (cytosol)
   Genes: ERR2230066.contigs.RAST.CDS.2462

23. uridine kinase (dTTP:Uridine), EC 2.7.1.48
   dTTP + Uridine => dTDP + H+ + UMP  (cytosol)
   Genes: ERR2230066.contigs.RAST.CDS.2462

24. yUMP synthetase, EC 4.2.1.70
   alpha-D-Ribose 5-phosphate + uracil <=> H2O + Pseudouridine 5-phosphate  (cytosol)
   Genes: (ERR2230066.contigs.RAST.CDS.1571 and (ERR2230066.contigs.RAST.CDS.835 or ERR2230066.contigs.RAST.CDS.1257)) or unknown genes and ERR2230066.contigs.RAST.CDS.3118 and ERR2230066.contigs.RAST.CDS.3123 and (ERR2230066.contigs.RAST.CDS.1338 or ERR2230066.contigs.RAST.CDS.2021 or ERR2230066.contigs.RAST.CDS.1964 or ERR2230066.contigs.RAST.CDS.1492))